Pyrimidine metabolism in Arabidopsis thaliana
Subsystem of Model Exported from COBRA Toolbox (emilpaulitz/PCM), a genome-scale metabolic model of Arabidopsis thaliana. It holds 31 reactions and 154 genes.

1. 5,6-Dihydrouracil:NADP+ oxidoreductase (R00978), EC 1.3.1.2
   Nicotinamide adenine dinucleotide phosphate + 5,6-Dihydrouracil ⇌ Nicotinamide adenine dinucleotide phosphate - reduced + H+, proton + Uracil  (chloroplast)
   Genes: PYD1 [At3g17810]
   Rhea 18093, 18094; KEGG R00978; MetaNetX MNXR198955

2. ATP:dTDP phosphotransferase (R02093), EC 2.7.4.6
   Adenosine 5-triphosphate + H+, proton + dTDP ⇌ Adenosine 5-diphosphate + dTTP  (chloroplast)
   Genes: NDPK3 [At4g11010] or NDPK2 [At5g63310] or AT4G23900 [At4g23900]
   Rhea 27682, 27683; KEGG R02093; MetaNetX MNXR101937

3. ATP:UMP phosphotransferase (R00158), EC 2.7.4.14, 2.7.4.22
   Adenosine 5-triphosphate + Uridine 5-phosphate ⇌ Adenosine 5-diphosphate + Uridine diphosphate  (chloroplast)
   Genes: AT3G18680 [At3g18680]
   Rhea 24400, 24401; KEGG R00158; MetaNetX MNXR188974

4. ATP:dCDP phosphotransferase (R02326), EC 2.7.4.6
   Adenosine 5-triphosphate + H+, proton + dCDP ⇌ Adenosine 5-diphosphate + dCTP  (chloroplast)
   Genes: NDPK3 [At4g11010] or NDPK2 [At5g63310] or AT4G23900 [At4g23900]
   Rhea 27678, 27679; KEGG R02326; MetaNetX MNXR101939

5. ATP:dUDP phosphotransferase (R02331), EC 2.7.4.6
   Adenosine 5-triphosphate + dUDP ⇌ Adenosine 5-diphosphate + dUTP  (chloroplast)
   Genes: NDPK3 [At4g11010] or NDPK2 [At5g63310] or AT4G23900 [At4g23900]
   Rhea 28582, 28583; KEGG R02331; MetaNetX MNXR101938

6. ATP:CMP phosphotransferase (R00512), EC 2.7.4.14, 2.7.4.25
   Adenosine 5-triphosphate + Cytidine 5-monophosphate ⇌ Adenosine 5-diphosphate + CDP  (chloroplast)
   Genes: A0A699GDF5
   Rhea 11600, 11601; KEGG R00512; MetaNetX MNXR190870
   Note: Imported from aragem model, gpr from Uniprot

7. ATP:CDP phosphotransferase (R00570), EC 2.7.4.6
   Adenosine 5-triphosphate + CDP → Adenosine 5-diphosphate + Cytidine triphosphate  (chloroplast)
   Genes: HHK36_007521 or HHK36_015720 or HHK36_015745
   Rhea 25237, 25238; KEGG R00570; MetaNetX MNXR188503

8. 2'-deoxycytidine diphosphate:oxidized-thioredoxin 2'-oxidoreductase (R02024), EC 1.17.4.1
   3 H+, proton + CDP + Thioredoxin → H2O, water + dCDP + Thioredoxin disulfide  (chloroplast)
   KEGG R02024; MetaNetX MNXR146327
   Note: Evidence and GPR from Uniprot or BRENDA

9. cytidine-5'-monophosphate phosphohydrolase (R00511), EC 3.1.3.5, 3.1.3.91
   H2O, water + Cytidine 5-monophosphate → Orthophosphate + Cytidine  (chloroplast)
   Genes: GRMZM2G044819_T01.CDS or GRMZM2G044819_T02.CDS or GRMZM2G044819_T03.CDS
   Rhea 29367, 29368; KEGG R00511; MetaNetX MNXR188531
   Note: Evidence and GPR from Uniprot or BRENDA

10. ATP:cytidine 5'-phosphotransferase (R00513), EC 2.7.1.213, 2.7.1.48
   Adenosine 5-triphosphate + Cytidine → Adenosine 5-diphosphate + Cytidine 5-monophosphate + H+, proton  (chloroplast)
   Genes: UKL2 [At3g27190] or UK/UPRT1 [At5g40870]
   Rhea 24674, 24675; KEGG R00513; MetaNetX MNXR190860
   Note: Imported from aragem model, gpr from Uniprot

11. ATP:dTMP phosphotransferase (R02094), EC 2.7.4.12, 2.7.4.9
   Adenosine 5-triphosphate + H+, proton + dTMP → Adenosine 5-diphosphate + dTDP  (chloroplast)
   Rhea 13517, 13518; KEGG R02094; MetaNetX MNXR97804
   Note: Imported from aragem model, gpr from Uniprot

12. ATP:deoxyuridine 5'-phosphotransferase (R02099), EC 2.7.1.145, 2.7.1.21
   Adenosine 5-triphosphate + H+, proton + Deoxyuridine → Adenosine 5-diphosphate + dUMP  (chloroplast)
   Rhea 28206, 28207; KEGG R02099; MetaNetX MNXR97817
   Note: Imported from aragem model, gpr from Uniprot

13. 5,10-methylenetetrahydrofolate,NADPH:dUMP C-methyltransferase (R06613), EC 2.1.1.148
   Nicotinamide adenine dinucleotide phosphate - reduced + H+, proton + 5,10-Methylenetetrahydrofolate + dUMP → Nicotinamide adenine dinucleotide phosphate + 5,6,7,8-Tetrahydrofolate + dTMP  (chloroplast)
   Genes: GRMZM2G003109_T01.CDS or GRMZM2G161337_T02.CDS or GRMZM2G161337_T01.CDS or GRMZM2G161337_T03.CDS or AC206201.3_FGT004.CDS
   Rhea 29043, 29044; KEGG R06613; MetaNetX MNXR188918
   Note: Evidence and GPR from Uniprot or BRENDA

14. dUTP nucleotidohydrolase (R02100), EC 3.6.1.23
   H2O, water + H+, proton + dUTP → Diphosphate, Pyrophosphate + dUMP  (chloroplast)
   Genes: unknown gene
   Rhea 10248, 10249; KEGG R02100; MetaNetX MNXR97822
   Note: Evidence and GPR from Uniprot or BRENDA

15. UMP:diphosphate phospho-alpha-D-ribosyltransferase (R00966), EC 2.4.2.9
   Diphosphate, Pyrophosphate + Uridine 5-phosphate ⇌ Uracil + 5-Phosphoribosyl 1-pyrophosphate  (chloroplast)
   Genes: UPP [At3g53900]
   Rhea 13017, 13018; KEGG R00966; MetaNetX MNXR198519

16. uracil hydro-lyase (adding D-ribose 5-phosphate;pseudouridine-5'-phosphate-forming) (R01055), EC 4.2.1.70
   2 H+, proton + Uracil + D-Ribose 5-phosphate ⇌ H2O, water + Pseudouridine 5'-phosphate  (chloroplast)
   Genes: Potri.013G154200 or Potri.009G048600 or Potri.002G014366 or Potri.005G199300 or Potri.002G014432 or Potri.005G247000 or Potri.001G254001
   Rhea 18337, 18338; KEGG R01055; MetaNetX MNXR198505
   Note: Evidence and GPR from Uniprot or BRENDA

17. uridine 5'-monophosphate phosphohydrolase (R00963), EC 3.1.3.5
   H2O, water + Uridine 5-phosphate → Orthophosphate + Uridine  (chloroplast)
   Genes: GRMZM2G044819_T01.CDS or GRMZM2G044819_T02.CDS or GRMZM2G044819_T03.CDS
   Rhea 29359, 29360; KEGG R00963; MetaNetX MNXR188529
   Note: Evidence and GPR from Uniprot or BRENDA

18. ATP:uridine 5'-phosphotransferase (R00964), EC 2.7.1.213, 2.7.1.48
   Adenosine 5-triphosphate + Uridine → Adenosine 5-diphosphate + H+, proton + Uridine 5-phosphate  (chloroplast)
   Genes: UKL2 [At3g27190] or UK/UPRT1 [At5g40870]
   Rhea 16825, 16826; KEGG R00964; MetaNetX MNXR188986
   Note: Imported from aragem model, gpr from Uniprot

19. 3-ureidopropanoate amidohydrolase (R00905), EC 3.5.1.6
   H2O, water + H+, proton + 3-Ureidopropionate → CO2, carbon dioxide + Ammonia + beta-Alanine  (chloroplast)
   Genes: unknown gene
   Rhea 11184, 11185; KEGG R00905; MetaNetX MNXR96347
   Note: Evidence and GPR from Uniprot or BRENDA

20. cytidine aminohydrolase (R01878), EC 3.5.4.5
   H2O, water + H+, proton + Cytidine → Ammonia + Uridine  (chloroplast)
   Genes: Potri.006G150600 or Potri.018G066400
   Rhea 16069, 16070; KEGG R01878; MetaNetX MNXR190856
   Note: Evidence and GPR from Uniprot or BRENDA

21. GTP:uridine 5'-phosphotransferase (R00968), EC 2.7.1.48
   Guanosine triphosphate + Uridine → Guanosine diphosphate + H+, proton + Uridine 5-phosphate  (chloroplast)
   Genes: UKL2 [At3g27190] or UK/UPRT1 [At5g40870]
   Rhea 27650, 27651; KEGG R00968; MetaNetX MNXR188988
   Note: Imported from aragem model, gpr from Uniprot

22. UTP:formate 2'-oxidoreductase (R11635), EC 1.1.98.6
   Formate + Uridine triphosphate + H+, proton → H2O, water + CO2, carbon dioxide + dUTP  (chloroplast)
   Rhea 51628, 51629; KEGG R11635; MetaNetX MNXR123408
   Note: Evidence and GPR from Uniprot or BRENDA

23. dUTP nucleotidohydrolase (R02330), EC 3.6.1.39
   H2O, water + dUTP → Orthophosphate + H+, proton + dUDP  (chloroplast)
   Genes: GRMZM2G175867_T02.CDS or GRMZM2G127230_T02.CDS or GRMZM2G110408_T01.CDS or GRMZM2G162529_T01.CDS or GRMZM2G460396_T01.CDS or GRMZM2G373175_T01.CDS or GRMZM5G866100_T01.CDS or GRMZM2G116634_T01.CDS or GRMZM2G448389_T01.CDS or GRMZM2G113093_T02.CDS or GRMZM2G035338_T02.CDS or GRMZM2G432390_T01.CDS or GRMZM2G113093_T01.CDS or GRMZM2G320325_T02.CDS or GRMZM2G162800_T01.CDS or GRMZM2G163193_T01.CDS or GRMZM2G163193_T04.CDS or GRMZM2G126361_T01.CDS or GRMZM2G373175_T02.CDS or GRMZM2G162800_T02.CDS or GRMZM2G419806_T02.CDS or GRMZM2G142383_T01.CDS or GRMZM2G111511_T01.CDS or GRMZM2G111511_T02.CDS or GRMZM2G069422_T01.CDS or GRMZM2G111511_T03.CDS or GRMZM2G156158_T01.CDS or GRMZM2G320325_T01.CDS or GRMZM2G164649_T03.CDS or GRMZM2G062854_T01.CDS or GRMZM2G320325_T03.CDS or GRMZM2G162968_T01.CDS or GRMZM2G016602_T03.CDS or GRMZM2G087598_T02.CDS or GRMZM2G043453_T02.CDS or GRMZM2G016602_T02.CDS or GRMZM2G389118_T01.CDS or GRMZM2G387383_T01.CDS or GRMZM2G156158_T02.CDS or GRMZM2G175867_T01.CDS or GRMZM5G868168_T03.CDS or GRMZM2G177070_T01.CDS or GRMZM2G113056_T02.CDS or GRMZM2G069422_T02.CDS or GRMZM2G130121_T01.CDS or GRMZM2G072865_T06.CDS or GRMZM2G448142_T01.CDS or GRMZM2G072865_T02.CDS or GRMZM2G385622_T01.CDS or GRMZM2G158024_T02.CDS or GRMZM2G463280_T01.CDS or GRMZM2G156158_T03.CDS or GRMZM2G127230_T01.CDS or GRMZM2G111511_T04.CDS or GRMZM2G463280_T02.CDS or GRMZM2G074103_T02.CDS or GRMZM2G149567_T02.CDS or GRMZM2G058954_T01.CDS or GRMZM5G868168_T01.CDS or GRMZM2G142383_T02.CDS or GRMZM2G074103_T01.CDS or GRMZM2G003984_T01.CDS or GRMZM2G164649_T04.CDS or GRMZM2G351125_T01.CDS or GRMZM2G072865_T04.CDS or GRMZM2G164649_T02.CDS or GRMZM2G009443_T01.CDS or GRMZM2G156069_T01.CDS or GRMZM2G074103_T03.CDS or GRMZM2G074103_T04.CDS or GRMZM2G123922_T01.CDS or GRMZM2G172230_T01.CDS or GRMZM2G158024_T01.CDS or GRMZM2G001084_T01.CDS or GRMZM2G111511_T05.CDS or GRMZM2G016602_T01.CDS or GRMZM2G163193_T02.CDS or GRMZM2G128434_T01.CDS or GRMZM2G448142_T03.CDS or GRMZM2G113056_T01.CDS or GRMZM2G119345_T02.CDS or GRMZM2G164649_T01.CDS or GRMZM2G004040_T01.CDS or GRMZM2G072865_T01.CDS or GRMZM2G162529_T02.CDS or GRMZM2G087598_T03.CDS or GRMZM2G419806_T03.CDS or GRMZM2G126361_T02.CDS or GRMZM2G110408_T02.CDS or GRMZM2G164835_T01.CDS or GRMZM2G072865_T03.CDS or GRMZM2G399212_T01.CDS or GRMZM2G110408_T03.CDS or GRMZM5G868168_T04.CDS or GRMZM2G035338_T01.CDS or GRMZM2G026024_T01.CDS or GRMZM2G048836_T01.CDS or GRMZM2G016602_T04.CDS or GRMZM2G011319_T01.CDS or GRMZM2G348956_T01.CDS or GRMZM2G147819_T01.CDS or GRMZM2G126361_T03.CDS or GRMZM2G444034_T01.CDS or GRMZM2G077361_T01.CDS or GRMZM5G868168_T02.CDS or GRMZM2G162800_T03.CDS or GRMZM2G448142_T02.CDS or GRMZM2G149567_T01.CDS or GRMZM2G419806_T01.CDS or GRMZM2G163193_T03.CDS or GRMZM2G119345_T01.CDS or GRMZM2G011319_T02.CDS or GRMZM2G302233_T01.CDS or GRMZM2G162282_T01.CDS or GRMZM5G808402_T01.CDS or GRMZM2G105570_T01.CDS or GRMZM2G116634_T02.CDS or GRMZM2G072865_T05.CDS or GRMZM2G043453_T01.CDS or GRMZM2G087598_T01.CDS or GRMZM2G026024_T02.CDS
   Rhea 64968, 64969; KEGG R02330; MetaNetX MNXR102047
   Note: Evidence and GPR from Uniprot or BRENDA

24. ATP:pseudouridine 5'-phosphotransferase (R03315), EC 2.7.1.83
   Adenosine 5-triphosphate + H+, proton + Pseudouridine → Adenosine 5-diphosphate + Pseudouridine 5'-phosphate  (chloroplast)
   Genes: Potri.004G151600 or Potri.004G152100
   Rhea 22448, 22449; KEGG R03315; MetaNetX MNXR108088
   Note: Evidence and GPR from Uniprot or BRENDA

25. deoxycytidine aminohydrolase (R02485), EC 3.5.4.5
   H2O, water + H+, proton + Deoxycytidine → Ammonia + Deoxyuridine  (chloroplast)
   Genes: Potri.006G150600 or Potri.018G066400
   Rhea 13433, 13434; KEGG R02485; MetaNetX MNXR97207
   Note: Evidence and GPR from Uniprot or BRENDA

26. dCMP aminohydrolase (R01663), EC 3.5.4.12
   H2O, water + H+, proton + dCMP → Ammonia + dUMP  (chloroplast)
   Genes: Potri.012G097800 or Potri.015G096400
   Rhea 22924, 22925; KEGG R01663; MetaNetX MNXR155691
   Note: Evidence and GPR from Uniprot or BRENDA

27. 5,6-dihydrouracil amidohydrolase (R02269), EC 3.5.2.2
   H2O, water + 5,6-Dihydrouracil ⇌ 3-Ureidopropionate  (chloroplast)
   Genes: unknown gene
   Rhea 16121, 16122; KEGG R02269; MetaNetX MNXR97432
   Note: Evidence and GPR from Uniprot or BRENDA

28. dCTP aminohydrolase (R02325), EC 3.5.4.13
   H2O, water + dCTP → Ammonia + 3 H+, proton + dUTP  (chloroplast)
   Rhea 22680, 22681; KEGG R02325; MetaNetX MNXR155694
   Note: Evidence and GPR from Uniprot or BRENDA

29. GTP:cytidine 5'-phosphotransferase (R00517), EC 2.7.1.48
   Guanosine triphosphate + Cytidine → Guanosine diphosphate + Cytidine 5-monophosphate + H+, proton  (chloroplast)
   Genes: UKL2 [At3g27190] or UK/UPRT1 [At5g40870]
   Rhea 28162, 28163; KEGG R00517; MetaNetX MNXR190862
   Note: Imported from aragem model, gpr from Uniprot

30. ATP:UDP phosphotransferase (R00156), EC 2.7.4.6
   Adenosine 5-triphosphate + Uridine diphosphate → Adenosine 5-diphosphate + Uridine triphosphate  (chloroplast)
   Genes: HHK36_007521 or HHK36_015720 or HHK36_015745
   Rhea 25098, 25099; KEGG R00156; MetaNetX MNXR188501

31. 2'-deoxyuridine 5'-diphosphate:oxidized-thioredoxin 2'-oxidoreductase (R02018), EC 1.17.4.1
   Uridine diphosphate + Thioredoxin → H2O, water + dUDP + Thioredoxin disulfide  (chloroplast)
   KEGG R02018; MetaNetX MNXR146333
   Note: Evidence and GPR from Uniprot or BRENDA

Genes: HHK36_007521, HHK36_015720, HHK36_015745, AT3G18680, UKL2, UK/UPRT1, NDPK3, NDPK2, AT4G23900, A0A699GDF5, UPP, PYD1, GRMZM2G044819_T01.CDS, GRMZM2G044819_T02.CDS, GRMZM2G044819_T03.CDS, GRMZM2G175867_T02.CDS, GRMZM2G127230_T02.CDS, GRMZM2G110408_T01.CDS, GRMZM2G162529_T01.CDS, GRMZM2G460396_T01.CDS, GRMZM2G373175_T01.CDS, GRMZM5G866100_T01.CDS, GRMZM2G116634_T01.CDS, GRMZM2G448389_T01.CDS, GRMZM2G113093_T02.CDS, GRMZM2G035338_T02.CDS, GRMZM2G432390_T01.CDS, GRMZM2G113093_T01.CDS, GRMZM2G320325_T02.CDS, GRMZM2G162800_T01.CDS, GRMZM2G163193_T01.CDS, GRMZM2G163193_T04.CDS, GRMZM2G126361_T01.CDS, GRMZM2G373175_T02.CDS, GRMZM2G162800_T02.CDS, GRMZM2G419806_T02.CDS, GRMZM2G142383_T01.CDS, GRMZM2G111511_T01.CDS, GRMZM2G111511_T02.CDS, GRMZM2G069422_T01.CDS, GRMZM2G111511_T03.CDS, GRMZM2G156158_T01.CDS, GRMZM2G320325_T01.CDS, GRMZM2G164649_T03.CDS, GRMZM2G062854_T01.CDS, GRMZM2G320325_T03.CDS, GRMZM2G162968_T01.CDS, GRMZM2G016602_T03.CDS, GRMZM2G087598_T02.CDS, GRMZM2G043453_T02.CDS, GRMZM2G016602_T02.CDS, GRMZM2G389118_T01.CDS, GRMZM2G387383_T01.CDS, GRMZM2G156158_T02.CDS, GRMZM2G175867_T01.CDS, GRMZM5G868168_T03.CDS, GRMZM2G177070_T01.CDS, GRMZM2G113056_T02.CDS, GRMZM2G069422_T02.CDS, GRMZM2G130121_T01.CDS, GRMZM2G072865_T06.CDS, GRMZM2G448142_T01.CDS, GRMZM2G072865_T02.CDS, GRMZM2G385622_T01.CDS, GRMZM2G158024_T02.CDS, GRMZM2G463280_T01.CDS, GRMZM2G156158_T03.CDS, GRMZM2G127230_T01.CDS, GRMZM2G111511_T04.CDS, GRMZM2G463280_T02.CDS, GRMZM2G074103_T02.CDS, GRMZM2G149567_T02.CDS, GRMZM2G058954_T01.CDS, GRMZM5G868168_T01.CDS, GRMZM2G142383_T02.CDS, GRMZM2G074103_T01.CDS, GRMZM2G003984_T01.CDS, GRMZM2G164649_T04.CDS, GRMZM2G351125_T01.CDS, GRMZM2G072865_T04.CDS, GRMZM2G164649_T02.CDS, GRMZM2G009443_T01.CDS, GRMZM2G156069_T01.CDS, GRMZM2G074103_T03.CDS, GRMZM2G074103_T04.CDS, GRMZM2G123922_T01.CDS, GRMZM2G172230_T01.CDS, GRMZM2G158024_T01.CDS, GRMZM2G001084_T01.CDS, GRMZM2G111511_T05.CDS, GRMZM2G016602_T01.CDS, GRMZM2G163193_T02.CDS, GRMZM2G128434_T01.CDS, GRMZM2G448142_T03.CDS, GRMZM2G113056_T01.CDS, GRMZM2G119345_T02.CDS, GRMZM2G164649_T01.CDS, GRMZM2G004040_T01.CDS, GRMZM2G072865_T01.CDS, GRMZM2G162529_T02.CDS, GRMZM2G087598_T03.CDS, GRMZM2G419806_T03.CDS, GRMZM2G126361_T02.CDS, GRMZM2G110408_T02.CDS, GRMZM2G164835_T01.CDS, GRMZM2G072865_T03.CDS, GRMZM2G399212_T01.CDS, GRMZM2G110408_T03.CDS, GRMZM5G868168_T04.CDS, GRMZM2G035338_T01.CDS, GRMZM2G026024_T01.CDS, GRMZM2G048836_T01.CDS, GRMZM2G016602_T04.CDS, GRMZM2G011319_T01.CDS, GRMZM2G348956_T01.CDS, GRMZM2G147819_T01.CDS, GRMZM2G126361_T03.CDS, GRMZM2G444034_T01.CDS, GRMZM2G077361_T01.CDS, GRMZM5G868168_T02.CDS, GRMZM2G162800_T03.CDS, GRMZM2G448142_T02.CDS, GRMZM2G149567_T01.CDS, GRMZM2G419806_T01.CDS, GRMZM2G163193_T03.CDS, GRMZM2G119345_T01.CDS, GRMZM2G011319_T02.CDS, GRMZM2G302233_T01.CDS, GRMZM2G162282_T01.CDS, GRMZM5G808402_T01.CDS, GRMZM2G105570_T01.CDS, GRMZM2G116634_T02.CDS, GRMZM2G072865_T05.CDS, GRMZM2G043453_T01.CDS, GRMZM2G087598_T01.CDS, GRMZM2G026024_T02.CDS, GRMZM2G003109_T01.CDS, GRMZM2G161337_T02.CDS, GRMZM2G161337_T01.CDS, GRMZM2G161337_T03.CDS, AC206201.3_FGT004.CDS, Potri.006G150600, Potri.018G066400, Potri.004G151600, Potri.004G152100, Potri.013G154200, Potri.009G048600, Potri.002G014366, Potri.005G199300, Potri.002G014432, Potri.005G247000, Potri.001G254001, Potri.012G097800, Potri.015G096400